Pathway: Cationic antimicrobial peptide (CAMP) resistance - Acinetobacter sp. P1332
KEGG pathway acpz01503
Organism: Acinetobacter sp. P1332 (Prokaryotes > Bacteria > other Gammaproteobacteria > Acinetobacter)
Genes are placed on KEGG's reference pathway by orthology. The organism may not use every step.
Only part of this genome's gene assignments is listed here.
Class: Human Diseases > Drug resistance: antimicrobial

[Interactions and regulation (reference wiring, genes placed by orthology)]
  lpxA activates KDO2-lipid A.

[Genes]
  lpxA (ACFN7Z_06700): UDP-N-acetylglucosamine acyltransferase [K00677; EC 2.3.1.129]
